One subsystem of m9-EX_glcn_e:10.0-EX_tyr__L_e:15.0Context_Model (extrevaro/e-merlin), a genome-scale metabolic model of Escherichia coli str. K-12 substr. MG1655: 12 reactions and 13 genes.
The model file names no subsystems; reactions are grouped by the subsystem or pathway that their identifiers have in BiGG, VMH, KEGG or MetaCyc, so a group may be only a fragment of its pathway.

- S-Adenosyl-L-methionine + H+ → S-Adenosylmethioninamine + CO2 in the cytosol. Adenosylmethionine decarboxylase (EC 4.1.1.50), encoded by speD [b0120].
- S-Adenosylmethioninamine + Putrescine → 5-Methylthioadenosine + H+ + Spermidine in the cytosol. Spermidine synthase (EC 2.5.1.16), encoded by speE [b0121].
- 5-Methylthioadenosine + H2O → 5-Methylthio-D-ribose + Adenine in the cytosol. Methylthioadenosine nucleosidase (EC 3.2.2.16, 3.2.2.9), encoded by mtn [b0159].
- H2O + L-Prolinylglycine → Glycine + L-Proline in the cytosol. Aminopeptidase (pro-gly), encoded by pepD [b0237] or pepN [b0932] or pepB [b2523] or pepA [b4260].
- FAD + L-Proline → 1-Pyrroline-5-carboxylate + FADH2 + H+ in the cytosol. Proline dehydrogenase (EC 1.5.-.-, 1.5.99.8), encoded by putA [b1014].
- 1-Pyrroline-5-carboxylate + 2 H2O + NAD+ → L-Glutamate + H+ + NADH in the cytosol. 1-pyrroline-5-carboxylate dehydrogenase (EC 1.2.1.88, 1.5.1.12), encoded by putA [b1014].
- ATP C10H12N5O13P3 + L-Glutamate → ADP C10H12N5O10P2 + L-Glutamate 5-phosphate in the cytosol. Glutamate 5-kinase (EC 2.7.2.11), encoded by proB [b0242].
- L-Glutamate 5-phosphate + H+ + NADPH → L-Glutamate 5-semialdehyde + NADP+ + Phosphate in the cytosol. Glutamate-5-semialdehyde dehydrogenase (EC 1.2.1.41), encoded by proA [b0243].
- L-Glutamate 5-semialdehyde → 1-Pyrroline-5-carboxylate + H+ + H2O in the cytosol. L-glutamate 5-semialdehyde dehydratase (spontaneous), spontaneous (no gene).
- 1-Pyrroline-5-carboxylate + 2 H+ + NADPH → NADP+ + L-Proline in the cytosol. Pyrroline-5-carboxylate reductase (EC 1.5.1.2), encoded by proC [b0386].
- L-Arginine + H+ → Agmatine + CO2 in the cytosol. Arginine decarboxylase (EC 4.1.1.19), encoded by adiA [b4117].
- Agmatine + H2O → Putrescine + Urea CH4N2O in the cytosol. Agmatinase (EC 3.5.3.11), encoded by speB [b2937].

Genes: speB, speD, pepD, pepN, pepB, pepA, adiA, proA, proB, mtn, putA, proC, speE

Subsystem: Arginine and proline metabolism